One subsystem of Alcanivorax-pacificus (paromita98/RECONSTRUCTION-OF-GENOME-SCALE-METABOLIC-MODEL), a genome-scale metabolic model of Isoalcanivorax pacificus: 63 reactions and 11 genes.

1. Dodecanoyl-[acyl-carrier protein]:malonyl-CoA C-acyltransferase(decarboxylating, oxoacyl- and enoyl-reducing), EC 2.3.1.86
   H+ + NADH + (2E)-Dodecenoyl-[acp] => NAD + Dodecanoyl-ACP  (cytosol)
   Genes: NZ_CP004387_1_1498145_1499656 or NZ_CP004387_1_2188191_2188967 or NZ_CP004387_1_2578796_2577306 or NZ_CP004387_1_4140380_4138749

2. dodecanoyl-[acyl-carrier-protein]:malonyl-[acyl-carrier-protein] C-acyltransferase (decarboxylating), EC 2.3.1.86
   H+ + Dodecanoyl-ACP + Malonyl-acyl-carrierprotein- => CO2 + 3-oxotetradecanoyl-acp + ACP  (cytosol)
   Genes: NZ_CP004387_1_1498145_1499656 or NZ_CP004387_1_1880070_1881305 or NZ_CP004387_1_2578796_2577306 or NZ_CP004387_1_2795694_2796902 or NZ_CP004387_1_4140380_4138749

3. (3R)-3-Hydroxytetradecanoyl-[acyl-carrier-protein]:NADP+ oxidoreductase, EC 2.3.1.86
   NADP + HMA <=> H+ + NADPH + 3-oxotetradecanoyl-acp  (cytosol)
   Genes: NZ_CP004387_1_1498145_1499656 or NZ_CP004387_1_1878722_1879459 or NZ_CP004387_1_2578796_2577306 or NZ_CP004387_1_4140380_4138749

4. Dodecanoyl-[acyl-carrier-protein] hydrolase, EC 3.1.2.21
   H2O + Dodecanoyl-ACP => H+ + ACP + ddca  (cytosol)
   Genes: NZ_CP004387_1_391663_389438 or NZ_CP004387_1_515830_513470

5. (3R)-3-Hydroxybutanoyl-[acyl-carrier-protein] hydro-lyase, EC 4.2.1.59, 4.2.1.58, 4.2.1.60, 4.2.1.61
   (R)-3-Hydroxybutanoyl-[acyl-carrier protein] => H2O + But-2-enoyl-[acyl-carrier protein]  (cytosol)
   Genes: NZ_CP004387_1_2736362_2735931 or NZ_CP004387_1_2795094_2795603

6. Butyryl-[acyl-carrier protein]:malonyl-CoA C-acyltransferase(decarboxylating, oxoacyl- and enoyl-reducing), EC 2.3.1.86
   H+ + NADH + But-2-enoyl-[acyl-carrier protein] => NAD + Butyryl-ACP  (cytosol)
   Genes: NZ_CP004387_1_1498145_1499656 or NZ_CP004387_1_2188191_2188967 or NZ_CP004387_1_2578796_2577306 or NZ_CP004387_1_4140380_4138749

7. butyryl-[acyl-carrier protein]:malonyl-[acyl-carrier-protein] C-acyltransferase (decarboxylating), EC 2.3.1.86
   H+ + Butyryl-ACP + Malonyl-acyl-carrierprotein- => CO2 + 3-Oxohexanoyl-[acp] + ACP  (cytosol)
   Genes: NZ_CP004387_1_1498145_1499656 or NZ_CP004387_1_1880070_1881305 or NZ_CP004387_1_2578796_2577306 or NZ_CP004387_1_2795694_2796902 or NZ_CP004387_1_4140380_4138749

8. (3R)-3-Hydroxyhexanoyl-[acyl-carrier-protein]:NADP+ oxidoreductase, EC 2.3.1.86
   NADP + D-3-Hydroxyhexanoyl-[acp] <=> H+ + NADPH + 3-Oxohexanoyl-[acp]  (cytosol)
   Genes: NZ_CP004387_1_1498145_1499656 or NZ_CP004387_1_1878722_1879459 or NZ_CP004387_1_2578796_2577306 or NZ_CP004387_1_4140380_4138749

9. 3-hydroxyacyl-[acyl-carrier-protein] dehydratase (n-C4:0), EC 4.2.1.59, 4.2.1.58, 4.2.1.60, 4.2.1.61
   (R)-3-Hydroxyacyl-[acyl-carrier protein] <=> H2O + But-2-enoyl-[acyl-carrier protein]  (cytosol)
   Genes: NZ_CP004387_1_2736362_2735931 or NZ_CP004387_1_2795094_2795603

10. (3R)-3-Hydroxybutanoyl-[acyl-carrier-protein] hydro-lyase, EC 2.3.1.86
   D-3-Hydroxyhexanoyl-[acp] <=> H2O + (2E)-Hexenoyl-[acp]  (cytosol)
   Genes: NZ_CP004387_1_1498145_1499656 or NZ_CP004387_1_2578796_2577306 or NZ_CP004387_1_2736362_2735931 or NZ_CP004387_1_2795094_2795603 or NZ_CP004387_1_4140380_4138749

11. Hexanoyl-[acyl-carrier protein]:malonyl-CoA C-acyltransferase(decarboxylating, oxoacyl- and enoyl-reducing), EC 2.3.1.86
   H+ + NADH + (2E)-Hexenoyl-[acp] => NAD + Hexanoyl-ACP  (cytosol)
   Genes: NZ_CP004387_1_1498145_1499656 or NZ_CP004387_1_2188191_2188967 or NZ_CP004387_1_2578796_2577306 or NZ_CP004387_1_4140380_4138749

12. hexanoyl-[acyl-carrier protein]:malonyl-[acyl-carrier-protein] C-acyltransferase (decarboxylating), EC 2.3.1.86
   H+ + Hexanoyl-ACP + Malonyl-acyl-carrierprotein- => CO2 + 3-oxooctanoyl-acp + ACP  (cytosol)
   Genes: NZ_CP004387_1_1498145_1499656 or NZ_CP004387_1_1880070_1881305 or NZ_CP004387_1_2578796_2577306 or NZ_CP004387_1_2795694_2796902 or NZ_CP004387_1_4140380_4138749

13. (3R)-3-Hydroxyoctanoyl-[acyl-carrier-protein]:NADP+ oxidoreductase, EC 2.3.1.86
   NADP + (R)-3-Hydroxyoctanoyl-[acyl-carrier protein] <=> H+ + NADPH + 3-oxooctanoyl-acp  (cytosol)
   Genes: NZ_CP004387_1_1498145_1499656 or NZ_CP004387_1_1878722_1879459 or NZ_CP004387_1_2578796_2577306 or NZ_CP004387_1_4140380_4138749

14. (3R)-3-Hydroxypalmitoyl-[acyl-carrier-protein] hydro-lyase, EC 2.3.1.86
   R-3-hydroxypalmitoyl-acyl-carrierprotein- <=> H2O + (2E)-Hexadecenoyl-[acp]  (cytosol)
   Genes: NZ_CP004387_1_1498145_1499656 or NZ_CP004387_1_2578796_2577306 or NZ_CP004387_1_2736362_2735931 or NZ_CP004387_1_2795094_2795603 or NZ_CP004387_1_4140380_4138749

15. Hexadecanoyl-[acyl-carrier protein]:malonyl-CoA C-acyltransferase(decarboxylating, oxoacyl- and enoyl-reducing), EC 2.3.1.86
   H+ + NADH + (2E)-Hexadecenoyl-[acp] => NAD + hexadecanoyl-acp  (cytosol)
   Genes: NZ_CP004387_1_1498145_1499656 or NZ_CP004387_1_2188191_2188967 or NZ_CP004387_1_2578796_2577306 or NZ_CP004387_1_4140380_4138749

16. trans hexadecenoyl-[acp] reductase, EC 1.3.1.9
   H+ + NADH + (2E)-Hexadecenoyl-[acp] => NAD + Palmitoyl-ACP  (cytosol)
   Genes: NZ_CP004387_1_2188191_2188967

17. 3-oxoacyl-[acyl-carrier-protein] synthase (n-C18:0), EC 2.3.1.179, 2.3.1.41
   H+ + Malonyl-acyl-carrierprotein- + Palmitoyl-ACP => CO2 + ACP + 3-Oxooctadecanoyl-[acyl-carrier protein]  (cytosol)
   Genes: NZ_CP004387_1_1880070_1881305 or NZ_CP004387_1_2795694_2796902

18. 3-oxoacyl-[acyl-carrier-protein] reductase (n-C18:0), EC 1.1.1.100
   H+ + NADPH + 3-Oxooctadecanoyl-[acyl-carrier protein] <=> NADP + R-3-Hydroxyoctadecanoyl-acyl-carrierprotein-  (cytosol)
   Genes: NZ_CP004387_1_1878722_1879459

19. 3-hydroxyacyl-[acyl-carrier-protein] dehydratase (n-C18:0), EC 4.2.1.59, 4.2.1.58, 4.2.1.60, 4.2.1.61
   R-3-Hydroxyoctadecanoyl-acyl-carrierprotein- => H2O + trans-octadec-2-enoyl-[acyl-carrier protein]  (cytosol)
   Genes: NZ_CP004387_1_2736362_2735931 or NZ_CP004387_1_2795094_2795603

20. (3R)-3-Hydroxybutanoyl-[acyl-carrier-protein] hydro-lyase, EC 2.3.1.86
   (R)-3-Hydroxyoctanoyl-[acyl-carrier protein] => H2O + (2E)-Octenoyl-[acp]  (cytosol)
   Genes: NZ_CP004387_1_1498145_1499656 or NZ_CP004387_1_2578796_2577306 or NZ_CP004387_1_2736362_2735931 or NZ_CP004387_1_2795094_2795603 or NZ_CP004387_1_4140380_4138749

21. Octanoyl-[acyl-carrier protein]:malonyl-CoA C-acyltransferase(decarboxylating, oxoacyl- and enoyl-reducing), EC 2.3.1.86
   H+ + NADH + (2E)-Octenoyl-[acp] => NAD + Octanoyl-ACP  (cytosol)
   Genes: NZ_CP004387_1_1498145_1499656 or NZ_CP004387_1_2188191_2188967 or NZ_CP004387_1_2578796_2577306 or NZ_CP004387_1_4140380_4138749

22. Octanoyl-[acyl-carrier protein]:malonyl-[acyl-carrier-protein] C-acyltransferase (decarboxylating), EC 2.3.1.86
   H+ + Octanoyl-ACP + Malonyl-acyl-carrierprotein- => CO2 + 3-oxodecanoyl-acp + ACP  (cytosol)
   Genes: NZ_CP004387_1_1498145_1499656 or NZ_CP004387_1_1880070_1881305 or NZ_CP004387_1_2578796_2577306 or NZ_CP004387_1_2795694_2796902 or NZ_CP004387_1_4140380_4138749

23. (3R)-3-Hydroxydecanoyl-[acyl-carrier-protein]:NADP+ oxidoreductase, EC 2.3.1.86
   H+ + NADPH + 3-oxodecanoyl-acp => NADP + (R)-3-Hydroxydecanoyl-[acyl-carrier protein]  (cytosol)
   Genes: NZ_CP004387_1_1498145_1499656 or NZ_CP004387_1_1878722_1879459 or NZ_CP004387_1_2578796_2577306 or NZ_CP004387_1_4140380_4138749

24. (3R)-3-Hydroxybutanoyl-[acyl-carrier-protein] hydro-lyase, EC 2.3.1.86
   (R)-3-Hydroxydecanoyl-[acyl-carrier protein] <=> H2O + (2E)-Decenoyl-[acp]  (cytosol)
   Genes: NZ_CP004387_1_1498145_1499656 or NZ_CP004387_1_2578796_2577306 or NZ_CP004387_1_2736362_2735931 or NZ_CP004387_1_2795094_2795603 or NZ_CP004387_1_4140380_4138749

25. Decanoyl-[acyl-carrier protein]:malonyl-CoA C-acyltransferase(decarboxylating, oxoacyl- and enoyl-reducing), EC 2.3.1.86
   H+ + NADH + (2E)-Decenoyl-[acp] => NAD + Decanoyl-ACP  (cytosol)
   Genes: NZ_CP004387_1_1498145_1499656 or NZ_CP004387_1_2188191_2188967 or NZ_CP004387_1_2578796_2577306 or NZ_CP004387_1_4140380_4138749

26. Decanoyl-[acyl-carrier protein]:malonyl-[acyl-carrier-protein] C-acyltransferase (decarboxylating), EC 2.3.1.86
   H+ + Decanoyl-ACP + Malonyl-acyl-carrierprotein- => CO2 + 3-oxododecanoyl-acp + ACP  (cytosol)
   Genes: NZ_CP004387_1_1498145_1499656 or NZ_CP004387_1_1880070_1881305 or NZ_CP004387_1_2578796_2577306 or NZ_CP004387_1_2795694_2796902 or NZ_CP004387_1_4140380_4138749

27. (3R)-3-Hydroxydodecanoyl-[acyl-carrier-protein]:NADP+ oxidoreductase, EC 2.3.1.86
   NADP + D-3-Hydroxydodecanoyl-[acp] <=> H+ + NADPH + 3-oxododecanoyl-acp  (cytosol)
   Genes: NZ_CP004387_1_1498145_1499656 or NZ_CP004387_1_1878722_1879459 or NZ_CP004387_1_2578796_2577306 or NZ_CP004387_1_4140380_4138749

28. fatty-acyl-ACP hydrolase, EC 3.1.2.14
   H2O + Decanoyl-ACP => H+ + ACP + Decanoate  (cytosol)

29. fatty-acyl-ACP hydrolase, EC 3.1.2.14
   H2O + Octanoyl-ACP => H+ + ACP + octanoate  (cytosol)

30. (3R)-3-Hydroxypalmitoyl-[acyl-carrier-protein] hydro-lyase, EC 2.3.1.86
   HMA <=> H2O + (2E)-Tetradecenoyl-[acp]  (cytosol)
   Genes: NZ_CP004387_1_1498145_1499656 or NZ_CP004387_1_2578796_2577306 or NZ_CP004387_1_2736362_2735931 or NZ_CP004387_1_2795094_2795603 or NZ_CP004387_1_4140380_4138749

31. Tetradecanoyl-[acyl-carrier protein]:malonyl-CoA C-acyltransferase(decarboxylating, oxoacyl- and enoyl-reducing), EC 2.3.1.86
   H+ + NADH + (2E)-Tetradecenoyl-[acp] => NAD + Myristoyl-ACP  (cytosol)
   Genes: NZ_CP004387_1_1498145_1499656 or NZ_CP004387_1_2188191_2188967 or NZ_CP004387_1_2578796_2577306 or NZ_CP004387_1_4140380_4138749

32. Tetradecanoyl-[acyl-carrier protein]:malonyl-[acyl-carrier-protein] C-acyltransferase (decarboxylating), EC 2.3.1.86
   H+ + Myristoyl-ACP + Malonyl-acyl-carrierprotein- => CO2 + 3-oxohexadecanoyl-acp + ACP  (cytosol)
   Genes: NZ_CP004387_1_1498145_1499656 or NZ_CP004387_1_1880070_1881305 or NZ_CP004387_1_2578796_2577306 or NZ_CP004387_1_2795694_2796902 or NZ_CP004387_1_4140380_4138749

33. (3R)-3-Hydroxypalmitoyl-[acyl-carrier-protein]:NADP+ oxidoreductase, EC 2.3.1.86
   NADP + R-3-hydroxypalmitoyl-acyl-carrierprotein- <=> H+ + NADPH + 3-oxohexadecanoyl-acp  (cytosol)
   Genes: NZ_CP004387_1_1498145_1499656 or NZ_CP004387_1_1878722_1879459 or NZ_CP004387_1_2578796_2577306 or NZ_CP004387_1_4140380_4138749

34. fatty-acyl-ACP hydrolase, EC 3.1.2.14
   H2O + Myristoyl-ACP => H+ + ACP + Myristic acid  (cytosol)

35. (3R)-3-Hydroxybutanoyl-[acyl-carrier protein]:NADP+ oxidoreductase, EC 2.3.1.86
   NADP + (R)-3-Hydroxybutanoyl-[acyl-carrier protein] <=> H+ + NADPH + Acetoacetyl-ACP  (cytosol)
   Genes: NZ_CP004387_1_1498145_1499656 or NZ_CP004387_1_1878722_1879459 or NZ_CP004387_1_2578796_2577306 or NZ_CP004387_1_4140380_4138749

36. acyl-[acyl-carrier-protein]:NAD+ oxidoreductase, EC 1.3.1.9
   H+ + NADH + trans-2,3-Dehydroacyl-[acyl-carrier protein] => NAD + Acyl-[acyl-carrier protein]  (cytosol)
   Genes: NZ_CP004387_1_2188191_2188967

37. (3R)-3-Hydroxypalmitoyl-[acyl-carrier protein] hydro-lyase, EC 4.2.1.59, 4.2.1.58, 4.2.1.60, 4.2.1.61
   R-3-hydroxypalmitoyl-acyl-carrierprotein- <=> H2O + 2-Hexadecenoyl-[acyl-carrier protein]  (cytosol)
   Genes: NZ_CP004387_1_2736362_2735931 or NZ_CP004387_1_2795094_2795603

38. rxn07579, EC 1.3.1.9
   H+ + NADH + (2E)-Octadecenoyl-[acp] => NAD + Stearoyl-[acyl-carrier protein]  (cytosol)
   Genes: NZ_CP004387_1_2188191_2188967

39. RXN-9548, EC 3.1.2.14
   H2O + Stearoyl-[acyl-carrier protein] => H+ + ACP + ocdca  (cytosol)

40. 3-oxoacyl-[acyl-carrier-protein] synthase (n-C12:1), EC 2.3.1.179, 2.3.1.41
   H+ + Malonyl-acyl-carrierprotein- + cis-dec-3-enoyl-[acyl-carrier protein] => CO2 + ACP + 3-oxo-cis-dodec-5-enoyl-[acyl-carrier protein]  (cytosol)
   Genes: NZ_CP004387_1_1880070_1881305 or NZ_CP004387_1_2795694_2796902

41. 3-oxoacyl-[acyl-carrier-protein] reductase (n-C12:1), EC 1.1.1.100
   H+ + NADPH + 3-oxo-cis-dodec-5-enoyl-[acyl-carrier protein] <=> NADP + (R)-3-hydroxy-cis-dodec-5-enoyl-[acyl-carrier protein]  (cytosol)
   Genes: NZ_CP004387_1_1878722_1879459

42. 3-hydroxyacyl-[acyl-carrier-protein] dehydratase (n-C12:1), EC 4.2.1.59, 4.2.1.58, 4.2.1.60, 4.2.1.61
   (R)-3-hydroxy-cis-dodec-5-enoyl-[acyl-carrier protein] => H2O + trans-3-cis-5-dodecenoyl-[acyl-carrier protein]  (cytosol)
   Genes: NZ_CP004387_1_2736362_2735931 or NZ_CP004387_1_2795094_2795603

43. enoyl-[acyl-carrier-protein] reductase (NADH) (n-C12:1), EC 1.3.1.9
   H+ + NADH + trans-3-cis-5-dodecenoyl-[acyl-carrier protein] <=> NAD + cis-dodec-5-enoyl-[acyl-carrier protein]  (cytosol)
   Genes: NZ_CP004387_1_2188191_2188967

44. 3-oxoacyl-[acyl-carrier-protein] synthase (n-C14:1), EC 2.3.1.179, 2.3.1.41
   H+ + Malonyl-acyl-carrierprotein- + cis-dodec-5-enoyl-[acyl-carrier protein] => CO2 + ACP + 3-oxo-cis-myristol-7-eoyl-[acyl-carrier protein]  (cytosol)
   Genes: NZ_CP004387_1_1880070_1881305 or NZ_CP004387_1_2795694_2796902

45. 3-oxoacyl-[acyl-carrier-protein] reductase (n-C14:1), EC 1.1.1.100
   H+ + NADPH + 3-oxo-cis-myristol-7-eoyl-[acyl-carrier protein] <=> NADP + (R)-3-hydroxy-cis-myristol-7-eoyl-[acyl-carrier protein]  (cytosol)
   Genes: NZ_CP004387_1_1878722_1879459

46. 3-hydroxyacyl-[acyl-carrier-protein] dehydratase (n-C14:1), EC 4.2.1.59, 4.2.1.58, 4.2.1.60, 4.2.1.61
   (R)-3-hydroxy-cis-myristol-7-eoyl-[acyl-carrier protein] => H2O + trans-3-cis-7-myristoleoyl-[acyl-carrier protein]  (cytosol)
   Genes: NZ_CP004387_1_2736362_2735931 or NZ_CP004387_1_2795094_2795603

47. enoyl-[acyl-carrier-protein] reductase (NADH) (n-C14:1), EC 1.3.1.9
   H+ + NADH + trans-3-cis-7-myristoleoyl-[acyl-carrier protein] <=> NAD + Tetradecenoyl-ACP  (cytosol)
   Genes: NZ_CP004387_1_2188191_2188967

48. 3-oxoacyl-[acyl-carrier-protein] synthase (n-C16:1), EC 2.3.1.179, 2.3.1.41
   H+ + Malonyl-acyl-carrierprotein- + Tetradecenoyl-ACP => CO2 + ACP + 3-oxo-cis-palm-9-eoyl-[acyl-carrier protein]  (cytosol)
   Genes: NZ_CP004387_1_1880070_1881305 or NZ_CP004387_1_2795694_2796902

49. 3-oxoacyl-[acyl-carrier-protein] reductase (n-C16:1), EC 1.1.1.100
   H+ + NADPH + 3-oxo-cis-palm-9-eoyl-[acyl-carrier protein] <=> NADP + (R)-3-hydroxy-cis-palm-9-eoyl-[acyl-carrier protein]  (cytosol)
   Genes: NZ_CP004387_1_1878722_1879459

50. 3-hydroxyacyl-[acyl-carrier-protein] dehydratase (n-C16:1), EC 4.2.1.59, 4.2.1.58, 4.2.1.60, 4.2.1.61
   (R)-3-hydroxy-cis-palm-9-eoyl-[acyl-carrier protein] => H2O + trans-3-cis-9-palmitoleoyl-[acyl-carrier protein]  (cytosol)
   Genes: NZ_CP004387_1_2736362_2735931 or NZ_CP004387_1_2795094_2795603

51. enoyl-[acyl-carrier-protein] reductase (NADH) (n-C16:1), EC 1.3.1.9
   H+ + NADH + trans-3-cis-9-palmitoleoyl-[acyl-carrier protein] <=> NAD + Hexadecenoyl-ACP  (cytosol)
   Genes: NZ_CP004387_1_2188191_2188967

52. 3-oxoacyl-[acyl-carrier-protein] synthase (n-C18:1), EC 2.3.1.179, 2.3.1.41
   H+ + Malonyl-acyl-carrierprotein- + Hexadecenoyl-ACP => CO2 + ACP + 3-oxo-cis-vacc-11-enoyl-[acyl-carrier protein]  (cytosol)
   Genes: NZ_CP004387_1_1880070_1881305 or NZ_CP004387_1_2795694_2796902

53. 3-oxoacyl-[acyl-carrier-protein] reductase (n-C18:1), EC 1.1.1.100
   H+ + NADPH + 3-oxo-cis-vacc-11-enoyl-[acyl-carrier protein] <=> NADP + (R)-3-hydroxy-cis-vacc-11-enoyl-[acyl-carrier protein]  (cytosol)
   Genes: NZ_CP004387_1_1878722_1879459

54. 3-hydroxyacyl-[acyl-carrier-protein] dehydratase (n-C18:1), EC 4.2.1.59, 4.2.1.58, 4.2.1.60, 4.2.1.61
   (R)-3-hydroxy-cis-vacc-11-enoyl-[acyl-carrier protein] => H2O + trans-3-cis-11-vacceoyl-[acyl-carrier protein]  (cytosol)
   Genes: NZ_CP004387_1_2736362_2735931 or NZ_CP004387_1_2795094_2795603

55. enoyl-[acyl-carrier-protein] reductase (NADH) (n-C18:1), EC 1.3.1.9
   H+ + NADH + trans-3-cis-11-vacceoyl-[acyl-carrier protein] <=> NAD + Octadecenoyl-ACP  (cytosol)
   Genes: NZ_CP004387_1_2188191_2188967

56. fatty-acyl-ACP hydrolase, EC 3.1.2.14
   H2O + Octadecanoyl-ACP => H+ + ACP + ocdca  (cytosol)

57. b-ketoacyl synthetase (Iso-C14:0), EC 2.3.1.179, 2.3.1.41
   12 H+ + 8 NADPH + 4 Malonyl-acyl-carrierprotein- + Iso-C6:0 ACP => 4 H2O + 4 CO2 + 8 NADP + 4 ACP + Iso-C14:0 ACP  (cytosol)
   Genes: NZ_CP004387_1_1880070_1881305 or NZ_CP004387_1_2795694_2796902

58. b-ketoacyl synthetase (Iso-C15:0), EC 2.3.1.179, 2.3.1.41
   12 H+ + 8 NADPH + 4 Malonyl-acyl-carrierprotein- + Iso-C7:0 ACP => 4 H2O + 4 CO2 + 8 NADP + 4 ACP + iso-C15:0 ACP  (cytosol)
   Genes: NZ_CP004387_1_1880070_1881305 or NZ_CP004387_1_2795694_2796902

59. b-ketoacyl synthetase (C15:0), EC 2.3.1.179, 2.3.1.41
   15 H+ + 10 NADPH + 5 Malonyl-acyl-carrierprotein- + Fatty Acid (n-C5:0 ACP) => 5 H2O + 5 CO2 + 10 NADP + 5 ACP + pentadecanoyl-ACP (n-C15:0ACP)  (cytosol)
   Genes: NZ_CP004387_1_1880070_1881305 or NZ_CP004387_1_2795694_2796902

60. b-ketoacyl synthetase (Iso-C16:0), EC 2.3.1.179, 2.3.1.41
   15 H+ + 10 NADPH + 5 Malonyl-acyl-carrierprotein- + Iso-C6:0 ACP => 5 H2O + 5 CO2 + 10 NADP + 5 ACP + Iso-C16:0 ACP  (cytosol)
   Genes: NZ_CP004387_1_1880070_1881305 or NZ_CP004387_1_2795694_2796902

61. b-ketoacyl synthetase (C17:0), EC 2.3.1.179, 2.3.1.41
   18 H+ + 12 NADPH + 6 Malonyl-acyl-carrierprotein- + Fatty Acid (n-C5:0 ACP) => 6 H2O + 6 CO2 + 12 NADP + 6 ACP + heptadecanoyl-ACP (n-C17:0ACP)  (cytosol)
   Genes: NZ_CP004387_1_1880070_1881305 or NZ_CP004387_1_2795694_2796902

62. MALONYL-ACPDECARBOX-RXN, EC 2.3.1.179, 2.3.1.41
   H+ + Malonyl-acyl-carrierprotein- => CO2 + Acetyl-ACP  (cytosol)
   Genes: NZ_CP004387_1_1880070_1881305 or NZ_CP004387_1_2795694_2796902

63. Acyl-[acyl-carrier-protein]:malonyl-[acyl-carrier-protein] C-acyltransferase (decarboxylating), EC 2.3.1.86
   H+ + Malonyl-acyl-carrierprotein- + Acetyl-ACP => CO2 + Acetoacetyl-ACP + ACP  (cytosol)
   Genes: NZ_CP004387_1_1498145_1499656 or NZ_CP004387_1_1880070_1881305 or NZ_CP004387_1_2578796_2577306 or NZ_CP004387_1_2795694_2796902 or NZ_CP004387_1_4140380_4138749

Genes: NZ_CP004387_1_1498145_1499656, NZ_CP004387_1_2188191_2188967, NZ_CP004387_1_2578796_2577306, NZ_CP004387_1_4140380_4138749, NZ_CP004387_1_2736362_2735931, NZ_CP004387_1_2795094_2795603, NZ_CP004387_1_1878722_1879459, NZ_CP004387_1_1880070_1881305, NZ_CP004387_1_2795694_2796902, NZ_CP004387_1_391663_389438, NZ_CP004387_1_515830_513470

Subsystem: palmitoleate biosynthesis I (from (5Z)-dodec-5-enoate)